# Cardiolipin Biosynthesis CL(12:0/i-13:0/i-14:0/21:0) (SMP0193391)

Organism: Homo sapiens
Category: Metabolite Pathway / Metabolic

## Summary
Cardiolipin (CL) is an important component of the inner mitochondrial membrane where it constitutes about 20% of the total lipid composition. It is essential for the optimal function of numerous enzymes that are involved in mitochondrial energy metabolism (Wikipedia). Cardiolipin biosynthesis occurs mainly in the mitochondria, but there also exists an alternative synthesis route for CDP-diacylglycerol that takes place in the endoplasmic reticulum. This second route may supplement this pathway. All membrane-localized enzymes are coloured dark green in the image. First, dihydroxyacetone phosphate (or glycerone phosphate) from glycolysis is used by the cytosolic enzyme glycerol-3-phosphate dehydrogenase [NAD(+)] to synthesize sn-glycerol 3-phosphate. Second, the mitochondrial outer membrane enzyme glycerol-3-phosphate acyltransferase esterifies an acyl-group to the sn-1 position of sn-glycerol 3-phosphate to form 1-acyl-sn-glycerol 3-phosphate (lysophosphatidic acid or LPA). Third, the enzyme 1-acyl-sn-glycerol-3-phosphate acyltransferase converts LPA into phosphatidic acid (PA or 1,2-diacyl-sn-glycerol 3-phosphate) by esterifying an acyl-group to the sn-2 position of the glycerol backbone. PA is then transferred to the inner mitochondrial membrane to continue cardiolipin synthesis. Fourth, magnesium-dependent phosphatidate cytidylyltransferase catalyzes the conversion of PA into CDP-diacylglycerol. Fifth, CDP-diacylglycerol--glycerol-3-phosphate 3-phosphatidyltransferase synthesizes phosphatidylglycerophosphate (PGP). Sixth, phosphatidylglycerophosphatase and protein-tyrosine phosphatase dephosphorylates PGP to form phosphatidylglycerol (PG). Last, cardiolipin synthase catalyzes the synthesis of cardiolipin by transferring a phosphatidyl group from a second CDP-diacylglycerol to PG. It requires a divalent metal cation cofactor.

## Proteins
Glycerol-3-phosphate dehydrogenase [NAD(+)], cytoplasmic (GPD1, P21695); 1-Acyl-sn-glycerol-3-phosphate acyltransferase epsilon (AGPAT5, Q9NUQ2); Phosphatidate cytidylyltransferase 2 (CDS2, O95674); CDP-diacylglycerol--glycerol-3-phosphate 3-phosphatidyltransferase, mitochondrial (PGS1, Q32NB8); Phosphatidylglycerophosphatase and protein-tyrosine phosphatase 1 (PTPMT1, Q8WUK0); Cardiolipin synthase (CRLS1, Q9UJA2); Glycerol-3-phosphate acyltransferase

## Genes in the diagram
GPAM

## Metabolites
Coenzyme A; Cytidine monophosphate; Cytidine triphosphate; Dihydroxyacetone phosphate; Glycerol 3-phosphate; Hydrogen Ion; Isotridecanoyl-CoA; Lauroyl-CoA; LysoPA(12:0/0:0); NAD; NADH; PG(16:0/16:0); Phosphate; Pyrophosphate; Water

## Reactions among these elements
1. Dihydroxyacetone phosphate + NADH => Glycerol 3-phosphate + NAD; enzyme: Glycerol-3-phosphate dehydrogenase [NAD(+)], cytoplasmic (GPD1)
2. Lauroyl-CoA + Glycerol 3-phosphate => Coenzyme A + LysoPA(12:0/0:0); enzyme: Glycerol-3-phosphate acyltransferase (GPAM), glycerol-3-phosphate acyltransferase

## References
PMID 16678169, PMID 21173190, PMID 22409430, PMID 16460752, PMID 24549054, PMID 7772607, PMID 14702039, PMID 17974005